ModelinRefCondition_thmpp (SystemsBioinformatics/cbmpy): genome-scale metabolic model of an organism or community that the file does not name
File ModelinRefCondition_thmpp.xml in the GitHub repository SystemsBioinformatics/cbmpy.
Model "FAMESynFBAModel_5a03c09ddb57799ed03435916b9114e0" (cbmpy_fbc_model) generated with CBMPy (0.7.3.346) on Sun, 14 Aug 2016 00:00:26.

The model has 905 reactions, 817 metabolites and 0 genes. Metabolites by compartment: cytosol 696, periplasm 59, extracellular space 52, thylakoid lumen 10.
The model file names no subsystems; reactions are grouped by the subsystem or pathway that their identifiers have in BiGG, VMH, KEGG or MetaCyc, so a group may be only a fragment of its pathway.

Subsystems (reactions, genes):
- Cell Envelope Biosynthesis: 70, 0
- Cofactor and Prosthetic Group Biosynthesis: 67, 0
- Exchange and demand reactions: 61, 0
- Reactions with no subsystem: 47, 0
- Transport, Outer Membrane Porin: 44, 0
- Nucleotide Salvage Pathway: 40, 0
- Transport: 35, 0
- Arginine and proline metabolism: 34, 0
- Fatty acid biosynthesis: 30, 0
- Glycerophospholipid metabolism: 24, 0
- Transport, Inner Membrane: 23, 0
- Galactolipids metabolism: 23, 0
- Glycolysis / Gluconeogenesis: 22, 0
- Alternate Carbon Metabolism: 19, 0
- Tyrosine, Tryptophan, and Phenylalanine Metabolism: 19, 0
- tRNA charging: 19, 0
- Porphyrin and chlorophyll metabolism: 19, 0
- Purine and Pyrimidine Biosynthesis: 17, 0
- Oxidative Phosphorylation: 16, 0
- Valine, leucine, and isoleucine metabolism: 14, 0
- Carotenoid biosynthesis: 13, 0
- Pentose phosphate pathway: 12, 0
- Folate Metabolism: 12, 0
- Photosynthesis: 11, 0
- Inorganic Ion Transport and Metabolism: 11, 0
- Sulfolipid Biosynthesis: 10, 0
- Histidine metabolism: 10, 0
- Threonine and Lysine Metabolism: 10, 0
- Citric Acid Cycle: 7, 0
- Ubiquinone and other pterpenoids biosynthesis: 7, 0
- Alanine and Aspartate Metabolism: 6, 0
- Cysteine Metabolism: 6, 0
- Glutamate metabolism: 6, 0
- Lipopolysaccharide Biosynthesis / Recycling: 5, 0
- Pyruvate metabolism: 5, 0
- Glyoxylate and dicarboxylate metabolism: 5, 0
- Nitrogen metabolism: 5, 0
- Methionine Metabolism: 5, 0
- Vitamins and Cofactor Biosynthesis: 4, 0
- Riboflavin metabolism: 3, 0
- Starch and sucrose metabolism: 3, 0
- Fructose and mannose metabolism: 3, 0
- Terpenoid backbone biosynthesis: 3, 0
- Methylglyoxal Metabolism: 3, 0
- Anaplerotic Reactions: 3, 0
- Membrane Lipid Metabolism: 3, 0
- Peptidoglycan biosynthesis: 2, 0
- Vitamin B6 metabolism: 2, 0
- Butanoate metabolism: 2, 0
- Glyoxylate Metabolism: 2, 0
- Cofactor biosynthesis: Vitamin B12: 2, 0
- Heme Degradation: 2, 0
- PHB byosynthesis: 2, 0
- Nucleotides: 2, 0
- cyanophycin metabolism: 2, 0
- Central Metabolism: 2, 0
- Steroid biosynthesis: 2, 0
- Purine metabolism: 2, 0
- NAD Metabolism: 2, 0
- Pyrimidine metabolism: 2, 0
- Gluconeogenesis: 2, 0
- Glycine, serine, alanine, and threonine metabolism: 2, 0
- Polyprenyl Metabolism: 2, 0
- Glycogen and sucrose metabolism: 2, 0
- Tyrosine metabolism: 2, 0
- Folate biosynthesis: 2, 0
- Galactose metabolism: 2, 0
- Glutathione metabolism: 2, 0
- Glycine and Serine Metabolism: 2, 0
- Purine synthesis: 2, 0
- Transport: Thylakoid Membrane: 2, 0
- Nucleotide Metabolism: 1, 0
- Tetrahydrobiopterin: 1, 0
- ROS Detoxification: 1, 0
- Respiration: 1, 0
- Carbon fixation: 1, 0
- TCA cycle: 1, 0
- Amino Acid Metabolism: 1, 0
- Sulfur Cysteine and methionine metabolism: 1, 0
- Sterol Metabolism: 1, 0
- beta-Alanine metabolism: 1, 0
- Pyridoxine Metabolism: 1, 0
- Hydrogen production: 1, 0
- Phenylalanine metabolism: 1, 0
- Transport, Outer Membrane: 1, 0
- Cholesterol metabolism: 1, 0
- Thiamin Biosynthesis: 1, 0
- Thiamine metabolism: 1, 0
- CoA Biosynthesis: 1, 0
- Transport, extracellular: 1, 0
- Urea cycle/amino group metabolism: 1, 0
- Calvin cycle/Pentose phosphate pathway: 1, 0
- Biomass and maintenance functions: 1, 0
- IMP Biosynthesis: 1, 0
- Transport, ABC system: 1, 0
- Vitamin B12 metabolism: 1, 0
- COA SYNTHESIS: 1, 0
- Tryptophan metabolism: 1, 0
- Peptidoglycan Metabolism: 1, 0
- Cofactor and Prosthetic Group Biosynthesis, Porphyrin and Chlorophyll Metabolism: 1, 0
- Heme synthesis: 1, 0
- Inositol phosphate metabolism: 1, 0
- Terpenoid Biosynthesis: 1, 0
- Phenylalanine, tyrosine and tryptophan biosynthesis: 1, 0
- Glycerolipid metabolism: 1, 0
- Phylloquinone biosynthesis: 1, 0
- Glycine, serine and threonine metabolism: 1, 0
- Methionine and cysteine metabolism: 1, 0
- UREA CYCLE: 1, 0
- Photorespiration/Glyoxylate Degredation: 1, 0
- Aminosugar metabolism: 1, 0
- Carbohydrate Metabolism: 1, 0

Biomass reaction BiomassLipid: 0.13211 Digalactosyl-diacylglycerol(n-C16) + 0.009757 Digalactosyl-diacylglycerol(n-C16_1) + 0.00226 Digalactosyl-diacylglycerol(n-C18_0) + 0.002953 Digalactosyl-diacylglycerol(n-C18_1) + 0.002953 Digalactosyl-diacylglycerol(n-C18_1) + 0.033727 Digalactosyl-diacylglycerol(n-C18_2) + 0.073361 Digalactosyl-diacylglycerol(n-C18_3) + 0.000963 Digalactosyl-diacylglycerol(n-C18_3) + 0.00398 Digalactosyl-diacylglycerol(n-C18_4) + 0.192938 1,2-Diacyl-3-beta-D-galactosyl-sn-glycerol (n-C16) + 0.01123 1,2-Diacyl-3-beta-D-galactosyl-sn-glycerol (n-C16_1) + 0.000497 1,2-Diacyl-3-beta-D-galactosyl-sn-glycerol (n-C18_0) + 0.004602 1,2-Diacyl-3-beta-D-galactosyl-sn-glycerol (n-C18_1) + 0.004602 1,2-Diacyl-3-beta-D-galactosyl-sn-glycerol (n-C18_1) + 0.061434 1,2-Diacyl-3-beta-D-galactosyl-sn-glycerol (n-C18_2) + 0.091587 1,2-Diacyl-3-beta-D-galactosyl-sn-glycerol (n-C18_3) + 0.00046 1,2-Diacyl-3-beta-D-galactosyl-sn-glycerol (n-C18_3) + 0.002761 1,2-Diacyl-3-beta-D-galactosyl-sn-glycerol (n-C18_4) + 0.05087 Phosphatidylglycerol (dihexadecanoyl, n-C16_0) + 0.000867 Phosphatidylglycerol (dihexadec-9-enoyl, n-C16_1) + 0.001744 Phosphatidylglycerol (dioctadecanoyl, n-C18_0) + 0.003246 Phosphatidylglycerol (dioctadec-9-enoyl, n-C18_1) + 0.003246 Phosphatidylglycerol (dioctadec-enoyl, n-C18_1) + 0.032967 Phosphatidylglycerol (dioctadec-9-12-dienoyl, n-C18_2) + 6e-06 Phosphatidylglycerol (dioctadec-6-9-12-trienoyl, n-C18_3) + 0.008236 Phosphatidylglycerol (dioctadec-9-12-15-trienoyl, n-C18_3) + 6e-06 Phosphatidylglycerol (dioctadec-6-9-12-15-tetraenoyl, n-C18_4) + 0.151958 Sulfoquinovosyldiacylglycerol (n-C16_0) + 0.017555 Sulfoquinovosyldiacylglycerol (n-C16_1) + 0.003336 Sulfoquinovosyldiacylglycerol (n-C18_0) + 0.01952 Sulfoquinovosyldiacylglycerol (n-C18_1) + 0.01952 Sulfoquinovosyldiacylglycerol (n-C18_1) + 0.051887 Sulfoquinovosyldiacylglycerol (n-C18_2) + 0.001606 Sulfoquinovosyldiacylglycerol (n-C18_3) + 0.002224 Sulfoquinovosyldiacylglycerol (n-C18_3) + 6e-06 Sulfoquinovosyldiacylglycerol (n-C18_4) => Biomass Lipid

Biomass reaction BiomassProtein: 0.0849442 L-Alanine + 0.050423 L-Arginine + 0.0405602 L-Asparagine + 0.050323 L-Aspartate + 0.00996374 L-Cysteine + 0.0556556 L-Glutamine + 0.0605881 L-Glutamate + 0.0738726 Glycine + 0.018619 L-Histidine + 0.0628011 L-Isoleucine + 0.114131 L-Leucine + 0.0418688 L-Lysine + 0.0196255 L-Methionine + 0.040158 L-Phenylalanine + 0.0513274 L-Proline + 0.0580707 L-Serine + 0.0549512 L-Threonine + 0.0154991 L-Tryptophan + 0.0291865 L-Tyrosine + 0.0674315 L-Valine + 4.32 ATP + 4.32 H2O => 4.32 ADP + 4.32 Phosphate + 4.32 H+ + Biomass Protein